One subsystem of blankName (saracardoso/Metabolic_Models), a genome-scale metabolic model of Homo sapiens: 19 reactions and 16 genes.

1. MAR03275, EC 1.3.8.7, 1.3.8.8, 1.3.8.9, 1.3.99.-
   FAD + linoleoyl-CoA → FADH2 + trans,cis,cis-2,9,12-octadecatrienoyl-CoA  (mitochondria)
   Genes: ACADVL or ACADL or ACADM or ACAD9
   Evidence: PMID 8973539, 10407780, 11356167
   MetaNetX MNXR125224

2. MAR03277, EC 4.2.1.17
   H2O + trans,cis,cis-2,9,12-octadecatrienoyl-CoA → (3S)-3-hydroxylinoleoyl-CoA  (mitochondria)
   Genes: HADHA and EHHADH and ECHS1
   Evidence: PMID 9920399, 10407780, 7923814, 9568246

3. MAR03278, EC 1.1.1.35, 1.1.1.211
   (3S)-3-hydroxylinoleoyl-CoA + NAD+ → 3-oxolinoleoyl-CoA + H+ + NADH  (mitochondria)
   Genes: HSD17B10 and HADHA and HADH
   Evidence: PMID 7846063

4. MAR03279, EC 2.3.1.16, 1.1.1.211
   3-oxolinoleoyl-CoA + CoA → acetyl-CoA + cis,cis-palmito-7,10-dienoyl-CoA  (mitochondria)
   Genes: HADHA and HADHB and ACAA2
   Evidence: PMID 10407780, 9920399, 7923814, 9568246

5. MAR03280, EC 1.3.8.7, 1.3.8.8, 1.3.8.9, 1.3.99.-
   cis,cis-palmito-7,10-dienoyl-CoA + FAD → FADH2 + trans,cis,cis-2,7,10-hexadecatrienoyl-CoA  (mitochondria)
   Genes: ACADVL or ACADL or ACADM or ACAD9
   Evidence: PMID 8973539, 10407780, 11356167

6. MAR03281, EC 4.2.1.17
   H2O + trans,cis,cis-2,7,10-hexadecatrienoyl-CoA → (3S)-3-hydroxy-cis,cis-palmito-7,10-dienoyl-CoA  (mitochondria)
   Genes: HADHA and EHHADH and ECHS1
   Evidence: PMID 9920399, 9568246, 7923814, 10407780, 7775433, 10407780

7. MAR03282, EC 1.1.1.35, 1.1.1.211
   (3S)-3-hydroxy-cis,cis-palmito-7,10-dienoyl-CoA + NAD+ → 3-oxo-cis,cis-7,10-hexadecadienoyl-CoA + H+ + NADH  (mitochondria)
   Genes: HSD17B10 and HADHA and HADH
   Evidence: PMID 10407780, 7775433

8. MAR03283, EC 2.3.1.16, 1.1.1.211
   3-oxo-cis,cis-7,10-hexadecadienoyl-CoA + CoA → acetyl-CoA + cis,cis-myristo-5,8-dienoyl-CoA  (mitochondria)
   Genes: HADHA and HADHB and ACAA2
   Evidence: PMID 10407780, 9568246, 7923814, 9920399, 7775433, 10407780

9. MAR03284, EC 1.3.8.7, 1.3.8.8, 1.3.8.9, 1.3.99.-
   cis,cis-myristo-5,8-dienoyl-CoA + FAD → FADH2 + trans-2-cis,cis-5,8-tetradecatrienoyl-CoA  (mitochondria)
   Genes: ACADVL or ACADL or ACADM or ACAD9
   Evidence: PMID 8973539, 10407780, 11356167

10. MAR03285, EC 4.2.1.17
   H2O + trans-2-cis,cis-5,8-tetradecatrienoyl-CoA → 3(S)-hydroxy-(5Z,8Z)-tetradecadienoyl-CoA  (mitochondria)
   Genes: HADHA and EHHADH and ECHS1

11. MAR03286, EC 1.1.1.35, 1.1.1.211
   3(S)-hydroxy-(5Z,8Z)-tetradecadienoyl-CoA + NAD+ → 3-oxo-cis,cis-5,8-tetradecadienoyl-CoA + H+ + NADH  (mitochondria)
   Genes: HSD17B10 and HADHA and HADH

12. MAR03287, EC 2.3.1.16, 1.1.1.211
   3-oxo-cis,cis-5,8-tetradecadienoyl-CoA + CoA → acetyl-CoA + cis,cis-3,6-dodecadienoyl-CoA  (mitochondria)
   Genes: HADHA and HADHB and ACAA2

13. MAR03288, EC 5.3.3.8, 5.3.3.-
   cis,cis-3,6-dodecadienoyl-CoA → trans,cis-lauro-2,6-dienoyl-CoA  (mitochondria)
   Genes: ECH1 or ECI1 or ECI2 or EHHADH
   Evidence: PMID 10407780
   KEGG R04756; MetaNetX MNXR109096

14. MAR03290, EC 4.2.1.17
   H2O + trans,cis-lauro-2,6-dienoyl-CoA → (3S)-3-hydroxydodec-cis-6-enoyl-CoA  (mitochondria)
   Genes: HADHA and EHHADH and ECHS1
   Evidence: PMID 9920399, 10407780, 7923814, 9568246
   MetaNetX MNXR125225

15. MAR03292, EC 1.1.1.35, 1.1.1.211
   (3S)-3-hydroxydodec-cis-6-enoyl-CoA + NAD+ → 3-oxolaur-6-cis-enoyl-CoA + H+ + NADH  (mitochondria)
   Genes: HSD17B10 and HADHA and HADH

16. MAR03293, EC 2.3.1.16, 1.1.1.211
   3-oxolaur-6-cis-enoyl-CoA + CoA → 4-cis-decenoyl-CoA + acetyl-CoA  (mitochondria)
   Genes: HADHA and HADHB and ACAA2
   Evidence: PMID 7923814, 9920399, 10407780, 9568246

17. MAR03294, EC 1.3.8.7, 1.3.8.8, 1.3.8.9, 1.3.99.-
   4-cis-decenoyl-CoA + FAD → 2-trans-4-cis-decadienoyl-CoA + FADH2  (mitochondria)
   Genes: ACADVL or ACADL or ACADM or ACAD9
   Evidence: PMID 8973539, 10407780, 11356167

18. MAR03296, EC 1.3.1.34
   2-trans-4-cis-decadienoyl-CoA + H+ + NADH → NAD+ + trans-3-decenoyl-CoA  (mitochondria)
   Genes: DECR1 or DECR2
   Evidence: PMID 7775433, 11356164
   MetaNetX MNXR124610

19. MAR03298, EC 5.3.3.8
   (2E)-decenoyl-CoA ⇌ trans-3-decenoyl-CoA  (mitochondria)
   Genes: ECI1 or ECI2
   Evidence: PMID 11356164, 7775433
   MetaNetX MNXR118942

Subsystem: Beta oxidation of di-unsaturated fatty acids (n-6) (mitochondrial)